TCA cycle VI (Helicobacter) in an organism or community that the file does not name
Subsystem of R_gnavus (DriesClose/Validation-PaRMMoSaHN), a genome-scale metabolic model of an organism or community that the file does not name. It holds 15 reactions and 3 genes.

reaction | equation | compartment | EC | gene rule | PMID
rxn00256_c0: acetyl-CoA:oxaloacetate C-acetyltransferase (thioester-hydrolysing) | H2O + Acetyl-CoA + Oxaloacetate → H+ + CoA + Citrate | cytosol | 2.3.3.3, 2.3.3.16, 2.3.3.1, 4.1.3.7 | BPNJPA_09110 | -
rxn00973_c0: citrate hydroxymutase | Citrate ⇌ Isocitrate | cytosol | 4.2.1.3, 4.2.1.4 | BPNJPA_03405 | -
rxn00198_c0: Isocitrate:NADP+ oxidoreductase (decarboxylating) | NADP + Isocitrate → CO2 + 2-Oxoglutarate + NADPH | cytosol | 1.1.1.42 | BPNJPA_09100 | -
rxn01387_c0: Isocitrate:NADP+ oxidoreductase (decarboxylating) | NADP + Isocitrate ⇌ H+ + NADPH + Oxalosuccinate | cytosol | 1.1.1.42 | BPNJPA_09100 | -
rxn00199_c0: oxalosuccinate carboxy-lyase (2-oxoglutarate-forming) | H+ + Oxalosuccinate → CO2 + 2-Oxoglutarate | cytosol | 1.1.1.42 | BPNJPA_09100 | -
rxn15278_c0: Isocitrate:NADP+ oxidoreductase | NADP + D-threo-Isocitric acid ⇌ H+ + NADPH + Oxalosuccinate | cytosol | 1.1.1.42 | BPNJPA_09100 | -
rxn15279_c0: Isocitrate:NADP+ oxidoreductase | NADP + D-erythro-Isocitric acid ⇌ H+ + NADPH + Oxalosuccinate | cytosol | 1.1.1.42 | BPNJPA_09100 | -
rxn01388_c0: isocitrate hydro-lyase (cis-aconitate-forming) | Isocitrate ⇌ H2O + cis-Aconitate | cytosol | 4.2.1.3, 4.2.1.4 | BPNJPA_03405 | -
rxn00974_c0: citrate hydro-lyase (cis-aconitate-forming) | Citrate ⇌ H2O + cis-Aconitate | cytosol | 4.2.1.3, 4.2.1.4 | BPNJPA_03405 | -
rxn15280_c0: isocitrate hydro-lyase (cis-aconitate-forming) | D-threo-Isocitric acid ⇌ H2O + cis-Aconitate | cytosol | 4.2.1.3, 4.2.1.4 | BPNJPA_03405 | -
rxn15281_c0: isocitrate hydro-lyase (cis-aconitate-forming) | D-erythro-Isocitric acid ⇌ H2O + cis-Aconitate | cytosol | 4.2.1.3, 4.2.1.4 | BPNJPA_03405 | -
rxn15171_c0: citrate hydroxymutase | Citrate ⇌ D-threo-Isocitric acid | cytosol | 4.2.1.3, 4.2.1.4 | BPNJPA_03405 | -
rxn15022_c0: Isocitrate:NADP+ oxidoreductase (decarboxylating) | NADP + D-threo-Isocitric acid → CO2 + 2-Oxoglutarate + NADPH | cytosol | 1.1.1.42 | BPNJPA_09100 | -
rxn15172_c0: citrate hydroxymutase | Citrate ⇌ D-erythro-Isocitric acid | cytosol | 4.2.1.3, 4.2.1.4 | BPNJPA_03405 | -
rxn15023_c0: Isocitrate:NADP+ oxidoreductase (decarboxylating) | NADP + D-erythro-Isocitric acid → CO2 + 2-Oxoglutarate + NADPH | cytosol | 1.1.1.42 | BPNJPA_09100 | -

Genes: BPNJPA_09100, BPNJPA_09110, BPNJPA_03405